SRR22360833_bin.5 (ParkinsonLab/Chicken_microbiome): di-trans,poly-cis-undecaprenyl phosphate biosynthesis
Organism: an organism or community that the file does not name
8 reactions and 1 gene.
The model file names no subsystems; reactions are grouped by the subsystem or pathway that their identifiers have in BiGG, VMH, KEGG or MetaCyc, so a group may be only a fragment of its pathway.

- 7 Isopentenyldiphosphate + trans,trans,cis-Geranylgeranyl diphosphate → 7 PPi + 7 H+ + Bactoprenyl diphosphate in the cytosol. (2E,6E)-farnesyl-diphosphate:isopentenyl-diphosphate cistransferase (adding 8 isopentenyl units) (EC 2.5.1.31), encoded by k141_19618_1222_1890.
- H+ + Isopentenyldiphosphate + trans,trans,cis-Geranylgeranyl diphosphate → PPi + ditrans,dicis-Pentaprenyl diphosphate in the cytosol. trans,trans,cis-geranylgeranyl-diphosphate:isopentenyl-diphosphate (EC 2.5.1.31), encoded by k141_19618_1222_1890.
- Isopentenyldiphosphate + ditrans,dicis-Pentaprenyl diphosphate → PPi + H+ + ditrans,tricis-Hexaprenyl diphosphate in the cytosol. ditrans,dicis-pentaprenyl-diphosphate:isopentenyl-diphosphate (EC 2.5.1.31), encoded by k141_19618_1222_1890.
- Isopentenyldiphosphate + ditrans,tricis-Hexaprenyl diphosphate → PPi + H+ + ditrans,tetracis-Heptaprenyl diphosphate in the cytosol. ditrans,tricis-hexaprenyl-diphosphate:isopentenyl-diphosphate (EC 2.5.1.31), encoded by k141_19618_1222_1890.
- Isopentenyldiphosphate + ditrans,tetracis-Heptaprenyl diphosphate → PPi + H+ + ditrans,pentacis-Octaprenyl diphosphate in the cytosol. ditrans,tetracis-heptaprenyl-diphosphate:isopentenyl-diphosphate (EC 2.5.1.31), encoded by k141_19618_1222_1890.
- Isopentenyldiphosphate + ditrans,pentacis-Octaprenyl diphosphate → PPi + H+ + ditrans,hexacis-Nonaprenyl diphosphate in the cytosol. ditrans,pentacis-octaprenyl-diphosphate:isopentenyl-diphosphate (EC 2.5.1.31), encoded by k141_19618_1222_1890.
- Isopentenyldiphosphate + ditrans,hexacis-Nonaprenyl diphosphate → PPi + 3 H+ + all trans Decaprenyl diphosphate in the cytosol. ditrans,hexacis-nonaprenyl-diphosphate:isopentenyl-diphosphate (EC 2.5.1.31), encoded by k141_19618_1222_1890.
- Isopentenyldiphosphate + all trans Decaprenyl diphosphate → PPi + H+ + Bactoprenyl diphosphate in the cytosol. Di-trans-poly-cis-decaprenylcistransferase (EC 2.5.1.31), encoded by k141_19618_1222_1890.